One subsystem of Achromobacter xylosoxidans GCA_027529815.1 (cristalzucsd/Achromobacter_xylosoxidans), a genome-scale metabolic model of Achromobacter xylosoxidans: 260 reactions and 218 genes (part 1 of 3).
The model file names no subsystems; reactions are grouped by the subsystem or pathway that their identifiers have in BiGG, VMH, KEGG or MetaCyc, so a group may be only a fragment of its pathway.

1. Sucrose transport via PEP:Pyr  (periplasm)
   Phosphoenolpyruvate [cytoplasm] + Sucrose [periplasm] => Pyruvate [cytoplasm] + Sucrose 6-phosphate [cytoplasm]
   Genes: G_MCZ8403389__46__1 [MCZ8403389.1]
   MetaNetX MNXR104643

2. Pyruvate reversible transport via proton symport (periplasm)
   Pyruvate [periplasm] + H+ [periplasm] <=> H+ [cytoplasm] + Pyruvate [cytoplasm]
   MetaNetX MNXR103385

3. Taurine transport via ABC system (periplasm), EC 3.6.3.36
   ATP [cytoplasm] + H2O [cytoplasm] + Taurine [periplasm] => H+ [cytoplasm] + ADP [cytoplasm] + Phosphate [cytoplasm] + Taurine [cytoplasm]
   Genes: G_MCZ8405248__46__1 [MCZ8405248.1] or G_MCZ8405246__46__1 [MCZ8405246.1] or G_MCZ8402305__46__1 [MCZ8402305.1] or G_MCZ8401217__46__1 [MCZ8401217.1] or G_MCZ8401218__46__1 [MCZ8401218.1]
   Rhea 14614, 14615; MetaNetX MNXR104732

4. 2-oxoglutarate reversible transport via symport (periplasm)
   H+ [periplasm] + 2-Oxoglutarate [periplasm] <=> 2-Oxoglutarate [cytoplasm] + H+ [cytoplasm]
   Genes: G_MCZ8401600__46__1 [MCZ8401600.1] or G_MCZ8401600__46__1 [MCZ8401600.1] or G_MCZ8400571__46__1 [MCZ8400571.1]
   Rhea 29011, 29013; MetaNetX MNXR95661

5. Trehalose transport via PEP:Pyr PTS (periplasm), EC 2.7.1.69
   Phosphoenolpyruvate [cytoplasm] + Trehalose [periplasm] => Alpha,alpha'-Trehalose 6-phosphate [cytoplasm] + Pyruvate [cytoplasm]
   Genes: G_MCZ8403961__46__1 [MCZ8403961.1]
   MetaNetX MNXR104931

6. L-valine transport via ABC system (periplasm)
   L-Valine [periplasm] + ATP [cytoplasm] + H2O [cytoplasm] => H+ [cytoplasm] + ADP [cytoplasm] + Phosphate [cytoplasm] + L-Valine [cytoplasm]
   Genes: (G_MCZ8399920__46__1 [MCZ8399920.1] or G_MCZ8401009__46__1 [MCZ8401009.1] or G_MCZ8401009__46__1 [MCZ8401009.1] or G_MCZ8400925__46__1 [MCZ8400925.1] or G_MCZ8401678__46__1 [MCZ8401678.1] or G_MCZ8400841__46__1 [MCZ8400841.1] or G_MCZ8400806__46__1 [MCZ8400806.1]) and (G_MCZ8401008__46__1 [MCZ8401008.1] or G_MCZ8400924__46__1 [MCZ8400924.1] or G_MCZ8401677__46__1 [MCZ8401677.1] or G_MCZ8404004__46__1 [MCZ8404004.1] or G_MCZ8400842__46__1 [MCZ8400842.1] or G_MCZ8400807__46__1 [MCZ8400807.1]) and (G_MCZ8401007__46__1 [MCZ8401007.1] or G_MCZ8401676__46__1 [MCZ8401676.1] or G_MCZ8400843__46__1 [MCZ8400843.1]) and (G_MCZ8401006__46__1 [MCZ8401006.1] or G_MCZ8401675__46__1 [MCZ8401675.1] or G_MCZ8400844__46__1 [MCZ8400844.1]) and (G_MCZ8401005__46__1 [MCZ8401005.1] or G_MCZ8400993__46__1 [MCZ8400993.1])
   Rhea 29805, 29803; MetaNetX MNXR105187

7. Acetoacetate transport via proton symport  (periplasm)
   H+ [periplasm] + Acetoacetate [periplasm] <=> H+ [cytoplasm] + Acetoacetate [cytoplasm]
   Genes: G_MCZ8400824__46__1 [MCZ8400824.1]
   MetaNetX MNXR95207

8. N-acetyl-D-mannosamine transport via PTS  (periplasm)
   Phosphoenolpyruvate [cytoplasm] + N-Acetyl-D-mannosamine [periplasm] => N-Acetyl-D-mannosamine 6-phosphate [cytoplasm] + Pyruvate [cytoplasm]
   MetaNetX MNXR95275

9. Na+/Acetate symport (periplasm)
   Sodium [periplasm] + Acetate [periplasm] => Acetate [cytoplasm] + Sodium [cytoplasm]
   Genes: G_MCZ8402555__46__1 [MCZ8402555.1]
   MetaNetX MNXR95430

10. Acetate reversible transport via proton symport (periplasm)
   H+ [periplasm] + Acetate [periplasm] <=> Acetate [cytoplasm] + H+ [cytoplasm]
   Genes: G_MCZ8404662__46__1 [MCZ8404662.1]
   MetaNetX MNXR95429

11. Adenine transport via proton symport (reversible) (periplasm)
   H+ [periplasm] + Adenine [periplasm] <=> H+ [cytoplasm] + Adenine [cytoplasm]
   Genes: G_MCZ8403458__46__1 [MCZ8403458.1] or G_MCZ8400883__46__1 [MCZ8400883.1] or G_MCZ8400883__46__1 [MCZ8400883.1]
   Rhea 28722, 28720; MetaNetX MNXR95446

12. CO2 transporter via diffusion (periplasm)
   CO2 [periplasm] <=> CO2 [cytoplasm]
   Genes: none (spontaneous)
   MetaNetX MNXR96810

13. L-alanine transport via ABC system (periplasm)
   ATP [cytoplasm] + H2O [cytoplasm] + L-Alanine [periplasm] => H+ [cytoplasm] + ADP [cytoplasm] + Phosphate [cytoplasm] + L-Alanine [cytoplasm]
   Genes: (G_MCZ8399920__46__1 [MCZ8399920.1] or G_MCZ8401009__46__1 [MCZ8401009.1] or G_MCZ8401009__46__1 [MCZ8401009.1] or G_MCZ8400925__46__1 [MCZ8400925.1] or G_MCZ8401678__46__1 [MCZ8401678.1] or G_MCZ8400841__46__1 [MCZ8400841.1] or G_MCZ8400806__46__1 [MCZ8400806.1]) and (G_MCZ8401008__46__1 [MCZ8401008.1] or G_MCZ8400924__46__1 [MCZ8400924.1] or G_MCZ8401677__46__1 [MCZ8401677.1] or G_MCZ8404004__46__1 [MCZ8404004.1] or G_MCZ8400842__46__1 [MCZ8400842.1] or G_MCZ8400807__46__1 [MCZ8400807.1]) and (G_MCZ8401007__46__1 [MCZ8401007.1] or G_MCZ8401676__46__1 [MCZ8401676.1] or G_MCZ8400843__46__1 [MCZ8400843.1]) and (G_MCZ8401006__46__1 [MCZ8401006.1] or G_MCZ8401675__46__1 [MCZ8401675.1] or G_MCZ8400844__46__1 [MCZ8400844.1]) and (G_MCZ8401005__46__1 [MCZ8401005.1] or G_MCZ8400993__46__1 [MCZ8400993.1])
   MetaNetX MNXR95703

14. L-aspartate transport in via proton symport (periplasm)
   H+ [periplasm] + L-Aspartate [periplasm] => H+ [cytoplasm] + L-Aspartate [cytoplasm]
   Genes: G_MCZ8405693__46__1 [MCZ8405693.1]
   MetaNetX MNXR96106

15. L-aspartate uptake via facillitated diffusion
   L-Aspartate [periplasm] <=> L-Aspartate [cytoplasm]
   Genes: G_MCZ8404003__46__1 [MCZ8404003.1]

16. Guanine transport via diffusion (periplasm)
   Guanine [periplasm] <=> Guanine [cytoplasm]
   Genes: G_MCZ8400883__46__1 [MCZ8400883.1]
   MetaNetX MNXR100465

17. Aspartate transport via proton symport (2 H) (periplasm)
   2 H+ [periplasm] + L-Aspartate [periplasm] => 2 H+ [cytoplasm] + L-Aspartate [cytoplasm]
   Genes: G_MCZ8405693__46__1 [MCZ8405693.1]
   Rhea 29288, 29289; MetaNetX MNXR96104

18. Hypoxanthine transport (periplasm)
   Hypoxanthine [periplasm] <=> Hypoxanthine [cytoplasm]
   Genes: G_MCZ8400883__46__1 [MCZ8400883.1]
   MetaNetX MNXR100749

19. Nicotinic acid uptake (periplasm)
   Nicotinate [periplasm] => Nicotinate [cytoplasm]
   MetaNetX MNXR101808

20. Fumarate transport via proton symport (2 H) (periplasm)
   Fumarate [periplasm] + 2 H+ [periplasm] => 2 H+ [cytoplasm] + Fumarate [cytoplasm]
   Genes: G_MCZ8405693__46__1 [MCZ8405693.1]
   Rhea 29332, 29334; MetaNetX MNXR99711

21. Fumarate transport via diffusion in (periplasm)
   Fumarate [periplasm] <=> Fumarate [cytoplasm]
   Genes: G_MCZ8404003__46__1 [MCZ8404003.1]

22. Succinate:fumarate antiporter (periplasm)
   Fumarate [periplasm] + Succinate [cytoplasm] <=> Succinate [periplasm] + Fumarate [cytoplasm]
   Rhea 29326, 29324; MetaNetX MNXR104633

23. Succinate transport via proton symport (2 H) (periplasm)
   2 H+ [periplasm] + Succinate [periplasm] => 2 H+ [cytoplasm] + Succinate [cytoplasm]
   Genes: G_MCZ8405693__46__1 [MCZ8405693.1] or G_MCZ8403665__46__1 [MCZ8403665.1]
   Rhea 29305, 29306; MetaNetX MNXR104620

24. Tartrate/succinate antiporter (periplasm)
   L-tartrate [periplasm] + Succinate [cytoplasm] <=> L-tartrate [cytoplasm] + Succinate [periplasm]
   Genes: G_MCZ8400665__46__1 [MCZ8400665.1]
   Rhea 29259, 29260; MetaNetX MNXR104723

25. Succinate:malate antiporter (periplasm)
   L-Malate [periplasm] + Succinate [cytoplasm] <=> Succinate [periplasm] + L-Malate [cytoplasm]
   Rhea 29329, 29327; MetaNetX MNXR97456

26. Succinate transport via diffusion in (periplasm)
   Succinate [periplasm] <=> Succinate [cytoplasm]
   Genes: G_MCZ8404003__46__1 [MCZ8404003.1]

27. Citrate transport via succinate antiport (periplasm)
   Citrate [periplasm] + Succinate [cytoplasm] => Succinate [periplasm] + Citrate [cytoplasm]
   Genes: G_MCZ8400665__46__1 [MCZ8400665.1]
   Rhea 28837, 28836; MetaNetX MNXR96752

28. Cytosine transport in via proton symport (periplasm)
   H+ [periplasm] + Cytosine [periplasm] => H+ [cytoplasm] + Cytosine [cytoplasm]
   Rhea 29937, 29935; MetaNetX MNXR96929

29. Acetaldehyde reversible transport (periplasm)
   Acetaldehyde [periplasm] <=> Acetaldehyde [cytoplasm]
   Genes: none (spontaneous)
   MetaNetX MNXR95212

30. 2-dehydro-3-deoxy-D-gluconate transport via proton symport, reversible (periplasm)
   H+ [periplasm] + 2-Dehydro-3-deoxy-D-gluconate [periplasm] <=> 2-Dehydro-3-deoxy-D-gluconate [cytoplasm] + H+ [cytoplasm]
   Genes: G_MCZ8405018__46__1 [MCZ8405018.1]
   Rhea 29945, 29943; MetaNetX MNXR138207

31. Butanesulfonate transport via ABC system (periplasm)
   ATP [cytoplasm] + Butanesulfonate [periplasm] + H2O [cytoplasm] => H+ [cytoplasm] + ADP [cytoplasm] + Phosphate [cytoplasm] + Butanesulfonate [cytoplasm]
   Genes: (G_MCZ8401236__46__1 [MCZ8401236.1] and G_MCZ8401231__46__1 [MCZ8401231.1] and G_MCZ8401229__46__1 [MCZ8401229.1]) or (G_MCZ8405248__46__1 [MCZ8405248.1] and G_MCZ8405246__46__1 [MCZ8405246.1] and (G_MCZ8405247__46__1 [MCZ8405247.1] or G_MCZ8405247__46__1 [MCZ8405247.1]))
   MetaNetX MNXR96350

32. Butyrate transport via proton symport, reversible (periplasm)
   H+ [periplasm] + Butyrate (n-C4:0) [periplasm] <=> H+ [cytoplasm] + Butyrate (n-C4:0) [cytoplasm]
   Genes: G_MCZ8400824__46__1 [MCZ8400824.1]
   MetaNetX MNXR96353

33. Phenylacetaldehyde reversible transport via proton symport (periplasm)
   H+ [periplasm] + Phenylacetaldehyde [periplasm] <=> H+ [cytoplasm] + Phenylacetaldehyde [cytoplasm]
   MetaNetX MNXR102313

34. Isethionate transport via ABC system (periplasm)
   Isethionic acid [periplasm] + ATP [cytoplasm] + H2O [cytoplasm] => H+ [cytoplasm] + ADP [cytoplasm] + Phosphate [cytoplasm] + Isethionic acid [cytoplasm]
   Genes: (G_MCZ8405248__46__1 [MCZ8405248.1] and G_MCZ8405246__46__1 [MCZ8405246.1] and (G_MCZ8405247__46__1 [MCZ8405247.1] or G_MCZ8405247__46__1 [MCZ8405247.1])) or (G_MCZ8401236__46__1 [MCZ8401236.1] and G_MCZ8401231__46__1 [MCZ8401231.1] and G_MCZ8401229__46__1 [MCZ8401229.1]) or G_MCZ8401217__46__1 [MCZ8401217.1]
   MetaNetX MNXR100880

35. Na+/myo-inositol symporter (periplasm)
   Sodium [periplasm] + Myo-Inositol [periplasm] => Myo-Inositol [cytoplasm] + Sodium [cytoplasm]
   MetaNetX MNXR100840

36. Formaldehyde transport via diffusion (periplasm)
   Formaldehyde [periplasm] <=> Formaldehyde [cytoplasm]
   Genes: none (spontaneous)
   MetaNetX MNXR99238

37. L-lactate reversible transport via proton symport (periplasm)
   H+ [periplasm] + L-Lactate [periplasm] <=> H+ [cytoplasm] + L-Lactate [cytoplasm]
   Rhea 29418, 29415; MetaNetX MNXR101277

38. Malate transport via proton symport (2 H) (periplasm)
   2 H+ [periplasm] + L-Malate [periplasm] => 2 H+ [cytoplasm] + L-Malate [cytoplasm]
   Genes: G_MCZ8405693__46__1 [MCZ8405693.1]
   Rhea 29341, 29340; MetaNetX MNXR101370

39. Malate transport via proton symport (3 H) (periplasm)
   3 H+ [periplasm] + L-Malate [periplasm] => 3 H+ [cytoplasm] + L-Malate [cytoplasm]
   Genes: G_MCZ8405814__46__1 [MCZ8405814.1] or G_MCZ8400599__46__1 [MCZ8400599.1] or G_MCZ8405476__46__1 [MCZ8405476.1] or G_MCZ8404763__46__1 [MCZ8404763.1] or G_MCZ8405271__46__1 [MCZ8405271.1]
   MetaNetX MNXR101371

40. NMN permease (periplasm)
   NMN [periplasm] => NMN [cytoplasm]
   Genes: G_MCZ8404186__46__1 [MCZ8404186.1] or G_MCZ8400021__46__1 [MCZ8400021.1]
   Rhea 28485, 28483; MetaNetX MNXR101972

41. Pantothenate sodium symporter (periplasm)
   (R)-Pantothenate [periplasm] + Sodium [periplasm] => (R)-Pantothenate [cytoplasm] + Sodium [cytoplasm]
   Rhea 29927, 29930; MetaNetX MNXR103054

42. D-methionine transport via ABC system (periplasm)
   ATP [cytoplasm] + H2O [cytoplasm] + D-Methionine [periplasm] => H+ [cytoplasm] + D-Methionine [cytoplasm] + ADP [cytoplasm] + Phosphate [cytoplasm]
   Genes: ((G_MCZ8401227__46__1 [MCZ8401227.1] or G_MCZ8401235__46__1 [MCZ8401235.1] or G_MCZ8405329__46__1 [MCZ8405329.1] or G_MCZ8401025__46__1 [MCZ8401025.1] or G_MCZ8402794__46__1 [MCZ8402794.1] or G_MCZ8400787__46__1 [MCZ8400787.1] or G_MCZ8400669__46__1 [MCZ8400669.1]) and (G_MCZ8401233__46__1 [MCZ8401233.1] or G_MCZ8405327__46__1 [MCZ8405327.1] or G_MCZ8405327__46__1 [MCZ8405327.1])) or G_MCZ8401234__46__1 [MCZ8401234.1] or G_MCZ8405328__46__1 [MCZ8405328.1] or G_MCZ8402796__46__1 [MCZ8402796.1]
   Rhea 29770, 29767; MetaNetX MNXR101472

43. L-isoleucine transport via ABC system (periplasm)
   ATP [cytoplasm] + L-Isoleucine [periplasm] + H2O [cytoplasm] => H+ [cytoplasm] + ADP [cytoplasm] + Phosphate [cytoplasm] + L-Isoleucine [cytoplasm]
   Genes: (G_MCZ8399920__46__1 [MCZ8399920.1] or G_MCZ8401009__46__1 [MCZ8401009.1] or G_MCZ8401009__46__1 [MCZ8401009.1] or G_MCZ8400925__46__1 [MCZ8400925.1] or G_MCZ8401678__46__1 [MCZ8401678.1] or G_MCZ8400841__46__1 [MCZ8400841.1] or G_MCZ8400806__46__1 [MCZ8400806.1]) and (G_MCZ8401008__46__1 [MCZ8401008.1] or G_MCZ8400924__46__1 [MCZ8400924.1] or G_MCZ8401677__46__1 [MCZ8401677.1] or G_MCZ8404004__46__1 [MCZ8404004.1] or G_MCZ8400842__46__1 [MCZ8400842.1] or G_MCZ8400807__46__1 [MCZ8400807.1]) and (G_MCZ8401007__46__1 [MCZ8401007.1] or G_MCZ8401676__46__1 [MCZ8401676.1] or G_MCZ8400843__46__1 [MCZ8400843.1]) and (G_MCZ8401006__46__1 [MCZ8401006.1] or G_MCZ8401675__46__1 [MCZ8401675.1] or G_MCZ8400844__46__1 [MCZ8400844.1]) and (G_MCZ8401005__46__1 [MCZ8401005.1] or G_MCZ8400993__46__1 [MCZ8400993.1])
   Rhea 29820, 29819; MetaNetX MNXR100821

44. L-proline transport via ABC system (periplasm)
   ATP [cytoplasm] + L-Proline [periplasm] + H2O [cytoplasm] => H+ [cytoplasm] + ADP [cytoplasm] + Phosphate [cytoplasm] + L-Proline [cytoplasm]
   Genes: G_MCZ8404013__46__1 [MCZ8404013.1] and G_MCZ8404012__46__1 [MCZ8404012.1]
   Rhea 29816, 29817; MetaNetX MNXR103210

45. Putrescine transport via ABC system (periplasm), EC 3.6.3.31
   Putrescine [periplasm] + ATP [cytoplasm] + H2O [cytoplasm] => H+ [cytoplasm] + ADP [cytoplasm] + Phosphate [cytoplasm] + Putrescine [cytoplasm]
   Genes: (G_MCZ8405116__46__1 [MCZ8405116.1] and G_MCZ8405117__46__1 [MCZ8405117.1] and G_MCZ8405115__46__1 [MCZ8405115.1] and G_MCZ8405118__46__1 [MCZ8405118.1]) or (G_MCZ8404822__46__1 [MCZ8404822.1] and (G_MCZ8404821__46__1 [MCZ8404821.1] or G_MCZ8400908__46__1 [MCZ8400908.1]) and G_MCZ8404819__46__1 [MCZ8404819.1] and G_MCZ8404820__46__1 [MCZ8404820.1])
   Rhea 29998, 29996; MetaNetX MNXR103338

46. Putrescine/ornithine antiporter (periplasm)
   Putrescine [periplasm] + Ornithine [cytoplasm] <=> Ornithine [periplasm] + Putrescine [cytoplasm]
   Genes: G_MCZ8404400__46__1 [MCZ8404400.1]
   Rhea 28828, 28830; MetaNetX MNXR103336

47. Ornithine transport via ABC system (periplasm), EC 3.6.3.21
   ATP [cytoplasm] + Ornithine [periplasm] + H2O [cytoplasm] => H+ [cytoplasm] + ADP [cytoplasm] + Phosphate [cytoplasm] + Ornithine [cytoplasm]
   Genes: G_MCZ8401692__46__1 [MCZ8401692.1] and G_MCZ8404123__46__1 [MCZ8404123.1] and G_MCZ8404122__46__1 [MCZ8404122.1]
   Rhea 29883, 29885; MetaNetX MNXR102222

48. L-carnitine transport via ABC system (periplasm)
   ATP [cytoplasm] + L-Carnitine [periplasm] + H2O [cytoplasm] => H+ [cytoplasm] + ADP [cytoplasm] + Phosphate [cytoplasm] + L-Carnitine [cytoplasm]
   Genes: G_MCZ8404013__46__1 [MCZ8404013.1] and G_MCZ8404012__46__1 [MCZ8404012.1]
   Rhea 38719, 38722; MetaNetX MNXR96905

49. Crotonobetaine transport via ABC system (periplasm)
   Crotonobetaine [periplasm] + ATP [cytoplasm] + H2O [cytoplasm] => H+ [cytoplasm] + Crotonobetaine [cytoplasm] + ADP [cytoplasm] + Phosphate [cytoplasm]
   Genes: (G_MCZ8404011__46__1 [MCZ8404011.1] or G_MCZ8400265__46__1 [MCZ8400265.1]) and G_MCZ8404013__46__1 [MCZ8404013.1]
   MetaNetX MNXR96938

50. S-methylmethionine permease (periplasm)
   H+ [periplasm] + S-Methyl-L-methionine [periplasm] => H+ [cytoplasm] + S-Methyl-L-methionine [cytoplasm]
   Genes: G_MCZ8400954__46__1 [MCZ8400954.1]
   MetaNetX MNXR101658

51. Glycolate transport via sodium symport (periplasm)
   Sodium [periplasm] + Glycolate [periplasm] => Glycolate [cytoplasm] + Sodium [cytoplasm]
   Genes: G_MCZ8402555__46__1 [MCZ8402555.1]
   MetaNetX MNXR100335

52. Glycolate transport via proton symport, reversible (periplasm)
   H+ [periplasm] + Glycolate [periplasm] <=> H+ [cytoplasm] + Glycolate [cytoplasm]
   Rhea 29414, 29413; MetaNetX MNXR100334

53. Glycerol transport via channel (periplasm)
   Glycerol [cytoplasm] <=> Glycerol [periplasm]
   Rhea 29676, 29678; MetaNetX MNXR100343

54. H2O transport via diffusion (periplasm)
   H2O [periplasm] <=> H2O [cytoplasm]
   Genes: G_MCZ8401733__46__1 [MCZ8401733.1]
   Rhea 29668, 29669; MetaNetX MNXR98641

55. L-glutamate transport via proton symport, reversible (periplasm)
   H+ [periplasm] + L-Glutamate [periplasm] <=> H+ [cytoplasm] + L-Glutamate [cytoplasm]
   Genes: G_MCZ8405693__46__1 [MCZ8405693.1]
   MetaNetX MNXR100300

56. 4-aminobutyrate/glutamate antiport (periplasm)
   4-Aminobutanoate [cytoplasm] + L-Glutamate [periplasm] <=> 4-Aminobutanoate [periplasm] + L-Glutamate [cytoplasm]
   Genes: G_MCZ8404117__46__1 [MCZ8404117.1]
   Rhea 28919, 28920; MetaNetX MNXR100276

57. 4-aminobutyrate transport in via proton symport (periplasm)
   H+ [periplasm] + 4-Aminobutanoate [periplasm] => H+ [cytoplasm] + 4-Aminobutanoate [cytoplasm]
   Genes: G_MCZ8402425__46__1 [MCZ8402425.1]
   Rhea 28916, 28917; MetaNetX MNXR94994

58. Na+/glutamate symport (periplasm)
   Sodium [periplasm] + L-Glutamate [periplasm] => L-Glutamate [cytoplasm] + Sodium [cytoplasm]
   Genes: G_MCZ8402927__46__1 [MCZ8402927.1]
   Rhea 29034, 29033; MetaNetX MNXR100285

59. Glyceraldehyde facilitated diffusion (periplasm)
   D-Glyceraldehyde [periplasm] <=> D-Glyceraldehyde [cytoplasm]
   Genes: G_MCZ8401733__46__1 [MCZ8401733.1]
   MetaNetX MNXR100311

60. D-galacturonate transport via proton symport, reversible (periplasm)
   H+ [periplasm] + D-Galacturonate [periplasm] <=> H+ [cytoplasm] + D-Galacturonate [cytoplasm]
   Genes: G_MCZ8403450__46__1 [MCZ8403450.1] or G_MCZ8401995__46__1 [MCZ8401995.1]
   MetaNetX MNXR100020

61. Urea transport via facilitate diffusion (periplasm)
   Urea [periplasm] <=> Urea [cytoplasm]
   Genes: G_MCZ8405240__46__1 [MCZ8405240.1]
   Rhea 32802, 32799; MetaNetX MNXR105156

62. Xanthine transport in via proton symport (periplasm)
   H+ [periplasm] + Xanthine [periplasm] => H+ [cytoplasm] + Xanthine [cytoplasm]
   Genes: G_MCZ8403458__46__1 [MCZ8403458.1]
   Rhea 29663, 29665; MetaNetX MNXR105227

63. D-glucuronate transport via proton symport, reversible (periplasm)
   H+ [periplasm] + D-Glucuronate [periplasm] <=> H+ [cytoplasm] + D-Glucuronate [cytoplasm]
   Genes: G_MCZ8405018__46__1 [MCZ8405018.1]
   Rhea 28956, 28958; MetaNetX MNXR100234

64. Guanine transport in via proton symport (periplasm)
   H+ [periplasm] + Guanine [periplasm] => H+ [cytoplasm] + Guanine [cytoplasm]
   Genes: G_MCZ8403458__46__1 [MCZ8403458.1]
   MetaNetX MNXR100466

65. H2s transport (periplasm)
   Hydrogen sulfide [cytoplasm] => Hydrogen sulfide [periplasm]
   Genes: none (spontaneous)
   MetaNetX MNXR100494

66. L-homoserineserine efflux via proton symport
   H+ [periplasm] + L-Homoserine [cytoplasm] => H+ [cytoplasm] + L-Homoserine [periplasm]
   Genes: G_MCZ8400777__46__1 [MCZ8400777.1] or G_MCZ8400780__46__1 [MCZ8400780.1] or G_MCZ8403603__46__1 [MCZ8403603.1] or G_MCZ8403558__46__1 [MCZ8403558.1] or G_MCZ8403529__46__1 [MCZ8403529.1] or G_MCZ8402946__46__1 [MCZ8402946.1] or G_MCZ8402993__46__1 [MCZ8402993.1] or G_MCZ8402762__46__1 [MCZ8402762.1] or G_MCZ8402714__46__1 [MCZ8402714.1] or G_MCZ8400780__46__1 [MCZ8400780.1] or G_MCZ8400721__46__1 [MCZ8400721.1] or G_MCZ8400721__46__1 [MCZ8400721.1]
   Rhea 29004, 29003; MetaNetX MNXR100676

67. O-Acetyl-L-serine export via facilitated transport
   O-Acetyl-L-serine [cytoplasm] => O-Acetyl-L-serine [periplasm]
   Genes: G_MCZ8402946__46__1 [MCZ8402946.1] or G_MCZ8400347__46__1 [MCZ8400347.1]
   Rhea 29659, 29660; MetaNetX MNXR95416

68. Phosphatidylglycerol transport via ABC system (n-C16:1, periplasm)
   Phosphatidylglycerol (dihexadec-9-enoyl, n-C16:1) [cytoplasm] + ATP [cytoplasm] + H2O [cytoplasm] => H+ [cytoplasm] + ADP [cytoplasm] + Phosphate [cytoplasm] + Phosphatidylglycerol (dihexadec-9-enoyl, n-C16:1) [periplasm]
   Genes: G_MCZ8405144__46__1 [MCZ8405144.1]
   MetaNetX MNXR102520

69. Phosphatidylglycerophosphate transport via ABC system (n-C12:0, periplasm)
   ATP [cytoplasm] + H2O [cytoplasm] + Phosphatidylglycerophosphate (didodecanoyl, n-C12:0) [cytoplasm] => H+ [cytoplasm] + ADP [cytoplasm] + Phosphate [cytoplasm] + Phosphatidylglycerophosphate (didodecanoyl, n-C12:0) [periplasm]
   Genes: G_MCZ8405144__46__1 [MCZ8405144.1]
   MetaNetX MNXR102550

70. Phosphatidylglycerophosphate transport via ABC system (n-C16:1, periplasm)
   ATP [cytoplasm] + Phosphatidylglycerophosphate (dihexadec-9-enoyl, n-C16:1) [cytoplasm] + H2O [cytoplasm] => H+ [cytoplasm] + ADP [cytoplasm] + Phosphate [cytoplasm] + Phosphatidylglycerophosphate (dihexadec-9-enoyl, n-C16:1) [periplasm]
   Genes: G_MCZ8405144__46__1 [MCZ8405144.1]
   MetaNetX MNXR102554

71. Phosphatidylglycerophosphate transport via ABC system (n-C18:1, periplasm)
   ATP [cytoplasm] + H2O [cytoplasm] + Phosphatidylglycerophosphate (dioctadec-11-enoyl, n-C18:1) [cytoplasm] => H+ [cytoplasm] + ADP [cytoplasm] + Phosphate [cytoplasm] + Phosphatidylglycerophosphate (dioctadec-11-enoyl, n-C18:1) [periplasm]
   Genes: G_MCZ8405144__46__1 [MCZ8405144.1]
   MetaNetX MNXR102558

72. Phosphatidate transport via ABC system (n-C12:0, periplasm)
   ATP [cytoplasm] + H2O [cytoplasm] + 1,2-didodecanoyl-sn-glycerol 3-phosphate [cytoplasm] => H+ [cytoplasm] + ADP [cytoplasm] + Phosphate [cytoplasm] + 1,2-didodecanoyl-sn-glycerol 3-phosphate [periplasm]
   Genes: G_MCZ8405144__46__1 [MCZ8405144.1]
   MetaNetX MNXR102304

73. Phosphatidate transport via ABC system (n-C16:0, periplasm)
   1,2-dihexadecanoyl-sn-glycerol 3-phosphate [cytoplasm] + ATP [cytoplasm] + H2O [cytoplasm] => H+ [cytoplasm] + ADP [cytoplasm] + Phosphate [cytoplasm] + 1,2-dihexadecanoyl-sn-glycerol 3-phosphate [periplasm]
   Genes: G_MCZ8405144__46__1 [MCZ8405144.1]
   MetaNetX MNXR102307

74. Hexanoate transport via proton symport, reversible (periplasm)
   H+ [periplasm] + Hexanoate (n-C6:0) [periplasm] <=> H+ [cytoplasm] + Hexanoate (n-C6:0) [cytoplasm]
   Genes: G_MCZ8400824__46__1 [MCZ8400824.1]
   MetaNetX MNXR100622

75. Sn-glycerol-3-phosphoethanolamine transport via ABC system (periplasm)
   Sn-Glycero-3-phosphoethanolamine [periplasm] + ATP [cytoplasm] + H2O [cytoplasm] => H+ [cytoplasm] + ADP [cytoplasm] + Phosphate [cytoplasm] + Sn-Glycero-3-phosphoethanolamine [cytoplasm]
   Genes: (G_MCZ8403546__46__1 [MCZ8403546.1] or G_MCZ8401001__46__1 [MCZ8401001.1]) and (G_MCZ8403545__46__1 [MCZ8403545.1] or G_MCZ8400998__46__1 [MCZ8400998.1]) and G_MCZ8400999__46__1 [MCZ8400999.1] and G_MCZ8401000__46__1 [MCZ8401000.1]
   MetaNetX MNXR99883

76. Sn-glycerol-3-phosphocholine transport via ABC system (periplasm)
   ATP [cytoplasm] + Sn-Glycero-3-phosphocholine [periplasm] + H2O [cytoplasm] => H+ [cytoplasm] + Sn-Glycero-3-phosphocholine [cytoplasm] + ADP [cytoplasm] + Phosphate [cytoplasm]
   Genes: (G_MCZ8403546__46__1 [MCZ8403546.1] or G_MCZ8401001__46__1 [MCZ8401001.1]) and (G_MCZ8403545__46__1 [MCZ8403545.1] or G_MCZ8400998__46__1 [MCZ8400998.1]) and G_MCZ8400999__46__1 [MCZ8400999.1] and G_MCZ8401000__46__1 [MCZ8401000.1]
   MetaNetX MNXR99873

77. Phosphatidate transport via ABC system (n-C18:1, periplasm)
   1,2-dioctadec-11-enoyl-sn-glycerol 3-phosphate [cytoplasm] + ATP [cytoplasm] + H2O [cytoplasm] => H+ [cytoplasm] + ADP [cytoplasm] + Phosphate [cytoplasm] + 1,2-dioctadec-11-enoyl-sn-glycerol 3-phosphate [periplasm]
   Genes: G_MCZ8405144__46__1 [MCZ8405144.1]
   MetaNetX MNXR102310

78. Phosphatidylglycerol transport via ABC system (n-C16:0, periplasm)
   ATP [cytoplasm] + Phosphatidylglycerol (dihexadecanoyl, n-C16:0) [cytoplasm] + H2O [cytoplasm] => H+ [cytoplasm] + ADP [cytoplasm] + Phosphate [cytoplasm] + Phosphatidylglycerol (dihexadecanoyl, n-C16:0) [periplasm]
   Genes: G_MCZ8405144__46__1 [MCZ8405144.1]
   MetaNetX MNXR102519

79. Phosphatidylglycerophosphate transport via ABC system (n-C14:0, periplasm)
   ATP [cytoplasm] + Phosphatidylglycerophosphate (ditetradecanoyl, n-C14:0) [cytoplasm] + H2O [cytoplasm] => H+ [cytoplasm] + ADP [cytoplasm] + Phosphate [cytoplasm] + Phosphatidylglycerophosphate (ditetradecanoyl, n-C14:0) [periplasm]
   Genes: G_MCZ8405144__46__1 [MCZ8405144.1]
   MetaNetX MNXR102551

80. Hydrogen transport diffusion (periplasm)
   Hydrogen [periplasm] <=> Hydrogen [cytoplasm]
   Genes: none (spontaneous)
   MetaNetX MNXR100495

81. KDO(2)-lipid IV A transport via ABC system (periplasm)
   ATP [cytoplasm] + H2O [cytoplasm] + KDO(2)-lipid IV(A) [cytoplasm] => H+ [cytoplasm] + ADP [cytoplasm] + Phosphate [cytoplasm] + KDO(2)-lipid IV(A) [periplasm]
   Genes: G_MCZ8405144__46__1 [MCZ8405144.1]
   Rhea 35248, 35249; MetaNetX MNXR100899

82. Phosphatidylethanolamine transport via ABC system (n-C14:1, periplasm)
   ATP [cytoplasm] + Phosphatidylethanolamine (ditetradec-7-enoyl, n-C14:1) [cytoplasm] + H2O [cytoplasm] => H+ [cytoplasm] + ADP [cytoplasm] + Phosphate [cytoplasm] + Phosphatidylethanolamine (ditetradec-7-enoyl, n-C14:1) [periplasm]
   Genes: G_MCZ8405144__46__1 [MCZ8405144.1]
   MetaNetX MNXR102443

83. Phosphatidylethanolamine transport via ABC system (n-C16:0, periplasm)
   ATP [cytoplasm] + Phosphatidylethanolamine (dihexadecanoyl, n-C16:0) [cytoplasm] + H2O [cytoplasm] => H+ [cytoplasm] + ADP [cytoplasm] + Phosphate [cytoplasm] + Phosphatidylethanolamine (dihexadecanoyl, n-C16:0) [periplasm]
   Genes: G_MCZ8405144__46__1 [MCZ8405144.1]
   MetaNetX MNXR102444

84. Phosphatidylethanolamine transport via ABC system (n-C16:1, periplasm)
   ATP [cytoplasm] + H2O [cytoplasm] + Phosphatidylethanolamine (dihexadec-9enoyl, n-C16:1) [cytoplasm] => H+ [cytoplasm] + ADP [cytoplasm] + Phosphate [cytoplasm] + Phosphatidylethanolamine (dihexadec-9enoyl, n-C16:1) [periplasm]
   Genes: G_MCZ8405144__46__1 [MCZ8405144.1]
   MetaNetX MNXR102445

85. Phosphatidylglycerol transport via ABC system (n-C14:0, periplasm)
   ATP [cytoplasm] + H2O [cytoplasm] + Phosphatidylglycerol (ditetradecanoyl, n-C14:0) [cytoplasm] => H+ [cytoplasm] + ADP [cytoplasm] + Phosphate [cytoplasm] + Phosphatidylglycerol (ditetradecanoyl, n-C14:0) [periplasm]
   Genes: G_MCZ8405144__46__1 [MCZ8405144.1]
   MetaNetX MNXR102517

86. Phosphatidylglycerol transport via ABC system (n-C14:1, periplasm)
   ATP [cytoplasm] + H2O [cytoplasm] + Phosphatidylglycerol (ditetradec-7-enoyl, n-C14:1) [cytoplasm] => H+ [cytoplasm] + Phosphatidylglycerol (ditetradec-7-enoyl, n-C14:1) [periplasm] + ADP [cytoplasm] + Phosphate [cytoplasm]
   Genes: G_MCZ8405144__46__1 [MCZ8405144.1]
   MetaNetX MNXR102518

87. Phosphatidylglycerol transport via ABC system (n-C18:0, periplasm)
   ATP [cytoplasm] + Phosphatidylglycerol (dioctadecanoyl, n-C18:0) [cytoplasm] + H2O [cytoplasm] => H+ [cytoplasm] + ADP [cytoplasm] + Phosphate [cytoplasm] + Phosphatidylglycerol (dioctadecanoyl, n-C18:0) [periplasm]
   Genes: G_MCZ8405144__46__1 [MCZ8405144.1]
   MetaNetX MNXR102521

88. Phosphatidylglycerol transport via ABC system (n-C18:1, periplasm)
   ATP [cytoplasm] + H2O [cytoplasm] + Phosphatidylglycerol (dioctadec-11-enoyl, n-C18:1) [cytoplasm] => H+ [cytoplasm] + ADP [cytoplasm] + Phosphate [cytoplasm] + Phosphatidylglycerol (dioctadec-11-enoyl, n-C18:1) [periplasm]
   Genes: G_MCZ8405144__46__1 [MCZ8405144.1]
   MetaNetX MNXR102524

Subsystem: Transport, Inner Membrane